Glycine, serine and threonine metabolism in Cronobacter sakazakii (strain ATCC BAA-894)
Subsystem of Path2Models BMID000000141300, a genome-scale metabolic model of Cronobacter sakazakii (strain ATCC BAA-894). It holds 37 reactions and 59 genes.
The model assigns no subsystems; reactions are grouped by the KEGG pathway of their KEGG reaction, so a group may be only a fragment of its pathway. Arrows are two-way because the pipeline did not curate directions.

1. L-serine hydro-lyase (adding homocysteine; L-cystathionine-forming), EC 4.2.1.22
   H2O + L-cystathionine dizwitterion ⇌ homocysteine zwitterion + L-serine  (intracellular)
   Genes: ESA_02767 or MetaCyc_GJ80_820_MONOMER or MetaCyc_GJ80_825_MONOMER

2. Trimethylaminoacetate:L-homosysteine S-methyltransferase, EC 2.1.1.5
   homocysteine zwitterion + betaine ⇌ N,N-dimethylglycine zwitterion + L-methionine zwitterion  (intracellular)
   Genes: ESA_00058 or ESA_01765 or ESA_02943 or ESA_03731

3. O-phospho-L-serine phosphohydrolase, EC 3.1.3.2, 3.1.3.26, 3.1.3.3, 3.1.3.8
   H2O + O-phospho-L-serine ⇌ L-serine + phosphate  (intracellular)
   Genes: ESA_03364 or MetaCyc_GJ80_3354_MONOMER

4. 5,10-Methylenetetrahydrofolate:glycine hydroxymethyltransferase, EC 2.1.2.1
   (6R)-5,10-methylenetetrahydrofolate + H2O + glycine ⇌ L-serine + (6S)-5,6,7,8-tetrahydrofolate  (intracellular)
   Genes: ESA_00711 or ESA_00424 or MetaCyc_GJ80_705_MONOMER or MetaCyc_GJ80_2458_MONOMER

5. L-serine ammonia-lyase, EC 4.2.1.13, 4.3.1.15, 4.3.1.17, 4.3.1.19
   NH4(+) + pyruvate ⇌ L-serine  (intracellular)
   Genes: ESA_00507 or ESA_01439 or ESA_03784

6. CDP-diacylglycerol:L-serine 3-phosphatidyltransferase, EC 2.7.8.8
   H(+) + CMP + 3-sn-phosphatidyl-L-serine ⇌ a CDP-diacylglycerol + L-serine  (intracellular)
   Genes: ESA_00675 or MetaCyc_GJ80_669_MONOMER

7. L-serine hydro-lyase [adding 1-C-(indol-3-yl)glycerol 3-phosphate; L-tryptophan and glyceraldehyde-3-phosphate-forming], EC 4.2.1.20
   H2O + D-glyceraldehyde 3-phosphate + L-tryptophan zwitterion ⇌ L-serine + (1S,2R)-1-C-(indol-3-yl)glycerol 3-phosphate(2-)  (intracellular)
   Genes: ESA_01558 or ESA_01559 or MetaCyc_GJ80_1554_MONOMER

8. L-serine hydro-lyase (adding hydrogen sulfide, L-cysteine-forming), EC 4.2.1.22, 4.4.1.1
   H2O + L-cysteine zwitterion ⇌ H(+) + L-serine + hydrogen sulfide  (intracellular)
   Genes: ESA_02767

9. L-Serine:glyoxylate aminotransferase, EC 2.6.1.45
   L-serine + glyoxylate ⇌ glycine + 3-hydroxypyruvate  (intracellular)
   Genes: ESA_00711

10. L-Allothreonine acetaldehyde-lyase, EC 4.1.2.48, 4.1.2.49, 4.1.2.5
   glycine + acetaldehyde ⇌ L-allothreonine zwitterion  (intracellular)
   Genes: ESA_02467

11. L-threonine acetaldehyde-lyase (glycine-forming), EC 4.1.2.48, 4.1.2.5
   glycine + acetaldehyde ⇌ L-threonine zwitterion  (intracellular)
   Genes: ESA_02467 or MetaCyc_GJ80_2458_MONOMER

12. L-threonine ammonia-lyase (2-oxobutanoate-forming), EC 4.3.1.19
   NH4(+) + 2-oxobutanoate ⇌ L-threonine zwitterion  (intracellular)
   Genes: ESA_03784 or MetaCyc_GJ80_3773_MONOMER

13. O-phospho-L-homoserine phosphate-lyase (adding water;L-threonine-forming), EC 4.2.3.1, 4.2.99.2
   O-phosphonato-L-homoserine(2-) + H2O ⇌ L-threonine zwitterion + phosphate  (intracellular)
   Genes: ESA_03333 or MetaCyc_GJ80_3323_MONOMER

14. L-threonine:NAD+ oxidoreductase, EC 1.1.1.103
   2 H(+) + NADH(2-) + L-2-amino-3-oxobutanoate ⇌ L-threonine zwitterion + NAD(+)  (intracellular)
   Genes: ESA_04111 or MetaCyc_GJ80_4101_MONOMER

15. p-cumic alcohol:NAD+ oxidoreductase, EC 1.2.1.3, 1.2.1.8
   H2O + betaine aldehyde + NAD(+) ⇌ 2 H(+) + NADH(2-) + betaine  (intracellular)
   Genes: ESA_02048 or MetaCyc_GJ80_2043_MONOMER

16. p-Cumic alcohol:NADP+ oxidoreductase, EC 1.2.1.8
   H2O + betaine aldehyde + NADP(+) ⇌ 2 H(+) + betaine + NADPH  (intracellular)
   Genes: ESA_02048

17. 3-Phospho-D-glycerate:NAD+ 2-oxidoreductase, EC 1.1.1.95
   H(+) + NADH(2-) + 3-phospho-hydroxypyruvate ⇌ 3-phospho-D-glycerate + NAD(+)  (intracellular)
   Genes: ESA_00416 or MetaCyc_GJ80_411_MONOMER

18. 2-Phospho-D-glycerate 2,3-phosphomutase, EC 5.4.2.1, 5.4.2.4
   3-phospho-D-glycerate ⇌ 2-phospho-D-glycerate  (intracellular)
   Genes: ESA_02590 or ESA_03343 or ESA_04115 or ESA_pESA3p05428 or MetaCyc_GJ80_2581_MONOMER or MetaCyc_GJ80_3333_MONOMER or MetaCyc_GJ80_4105_MONOMER

19. ATP:(R)-glycerate 2-phosphotransferase, EC 2.7.1.165, 2.7.1.31
   H(+) + 2-phospho-D-glycerate + ADP ⇌ D-glycerate + ATP  (intracellular)
   Genes: MetaCyc_GJ80_2779_MONOMER

20. ATP:(R)-glycerate 3-phosphotransferase, EC 2.7.1.31
   H(+) + 3-phospho-D-glycerate + ADP ⇌ D-glycerate + ATP  (intracellular)
   Genes: ESA_02789

21. D-Glycerate:NAD+ 2-oxidoreductase, EC 1.1.1.26, 1.1.1.29, 1.1.1.79, 1.1.1.81
   H(+) + NADH(2-) + 3-hydroxypyruvate ⇌ D-glycerate + NAD(+)  (intracellular)
   Genes: ESA_02341

22. D-Glycerate:NADP+ 2-oxidoreductase, EC 1.1.1.79, 1.1.1.81, 1.1.1.92
   H(+) + 3-hydroxypyruvate + NADPH ⇌ D-glycerate + NADP(+)  (intracellular)
   Genes: ESA_02341

23. L-Aspartate-4-semialdehyde:NADP+ oxidoreductase (phosphorylating), EC 1.2.1.11
   H(+) + 4-phosphonato-L-aspartic acid(2-) + NADPH ⇌ L-aspartate 4-semialdehyde + NADP(+) + phosphate  (intracellular)
   Genes: ESA_04308 or MetaCyc_GJ80_4298_MONOMER

24. L-Homoserine:NAD+ oxidoreductase, EC 1.1.1.3
   H(+) + NADH(2-) + L-aspartate 4-semialdehyde ⇌ L-homoserine zwitterion + NAD(+)  (intracellular)
   Genes: ESA_03335 or ESA_03821

25. ATP:L-homoserine O-phosphotransferase, EC 2.7.1.39
   H(+) + O-phosphonato-L-homoserine(2-) + ADP ⇌ ATP + L-homoserine zwitterion  (intracellular)
   Genes: ESA_03334 or MetaCyc_GJ80_3324_MONOMER

26. L-homoserine:NADP+ oxidoreductase, EC 1.1.1.3
   H(+) + L-aspartate 4-semialdehyde + NADPH ⇌ L-homoserine zwitterion + NADP(+)  (intracellular)
   Genes: ESA_03335 or ESA_03821 or MetaCyc_GJ80_3325_MONOMER or MetaCyc_GJ80_3810_MONOMER

27. R08558, EC 1.1.1.-, 1.1.1.1
   H(+) + betaine aldehyde + NADPH ⇌ NADP(+) + choline  (intracellular)
   Genes: ESA_02049

28. choline:acceptor 1-oxidoreductase, EC 1.1.99.1
   choline + an oxidized electron acceptor ⇌ AH2 + betaine aldehyde  (intracellular)
   Genes: ESA_02049 or MetaCyc_GJ80_2044_MONOMER

29. R08557, EC 1.1.1.-, 1.1.1.1, 1.1.99.1
   H(+) + NADH(2-) + betaine aldehyde ⇌ NAD(+) + choline  (intracellular)
   Genes: ESA_02049 or MetaCyc_GJ80_2044_MONOMER

30. dihydrolipoylprotein:NAD+ oxidoreductase, EC 1.8.1.4
   H(+) + NADH(2-) + lipoylprotein ⇌ dihydrolipoylprotein + NAD(+)  (intracellular)
   Genes: ESA_03220

31. S-aminomethyldihydrolipoylprotein:(6S)-tetrahydrofolate aminomethyltransferase (ammonia-forming), EC 2.1.2.10
   NH4(+) + dihydrolipoylprotein + (6R)-5,10-methylenetetrahydrofolate ⇌ (6S)-5,6,7,8-tetrahydrofolate + S(8)-aminomethyldihydrolipoylprotein  (intracellular)
   Genes: ESA_00424 or ESA_00711

32. glycine:lipoylprotein oxidoreductase (decarboxylating and acceptor-aminomethylating), EC 1.4.4.2
   CO(2) + S(8)-aminomethyldihydrolipoylprotein ⇌ glycine + lipoylprotein  (intracellular)
   Genes: ESA_00426

33. Acetyl-CoA:glycine C-acetyltransferase, EC 2.3.1.29, 2.3.1.37
   H(+) + CoA + L-2-amino-3-oxobutanoate ⇌ acetyl-CoA(4-) + glycine  (intracellular)
   Genes: ESA_04110 or MetaCyc_GJ80_4100_MONOMER

34. ATP:L-aspartate 4-phosphotransferase, EC 2.7.2.4
   ATP + L-aspartate(1-) ⇌ 4-phosphonato-L-aspartic acid(2-) + ADP  (intracellular)
   Genes: ESA_00067 or ESA_03335 or ESA_03821 or MetaCyc_GJ80_64_MONOMER or MetaCyc_GJ80_3325_MONOMER or MetaCyc_GJ80_3810_MONOMER

35. 3-Phosphoserine:2-oxoglutarate aminotransferase, EC 2.6.1.52
   2-oxoglutarate + O-phospho-L-serine ⇌ 3-phospho-hydroxypyruvate + L-glutamate  (intracellular)
   Genes: ESA_02437 or MetaCyc_GJ80_2428_MONOMER

36. L-cystathionine cysteine-lyase (deaminating; 2-oxobutanoate-forming), EC 4.4.1.1
   H2O + L-cystathionine dizwitterion ⇌ NH4(+) + 2-oxobutanoate + L-cysteine zwitterion  (intracellular)
   Genes: MetaCyc_GJ80_825_MONOMER

37. aminoacetone:oxygen oxidoreductase(deaminating), EC 1.4.3.21, 1.4.3.4
   NH4(+) + hydrogen peroxide + methylglyoxal ⇌ ammonioacetone + H2O + dioxygen  (intracellular)

Genes: ESA_02590, ESA_03343, ESA_04115, ESA_pESA3p05428, MetaCyc_GJ80_2581_MONOMER, MetaCyc_GJ80_3333_MONOMER, MetaCyc_GJ80_4105_MONOMER, ESA_02049, MetaCyc_GJ80_2044_MONOMER, ESA_02048, MetaCyc_GJ80_2043_MONOMER, ESA_02789, ESA_00416, MetaCyc_GJ80_411_MONOMER, ESA_02767, MetaCyc_GJ80_820_MONOMER, MetaCyc_GJ80_825_MONOMER, ESA_02467, ESA_00067, ESA_03335, ESA_03821, MetaCyc_GJ80_64_MONOMER, MetaCyc_GJ80_3325_MONOMER, MetaCyc_GJ80_3810_MONOMER, ESA_02437, MetaCyc_GJ80_2428_MONOMER, ESA_03364, MetaCyc_GJ80_3354_MONOMER, ESA_00711, ESA_00424, MetaCyc_GJ80_705_MONOMER, MetaCyc_GJ80_2458_MONOMER, ESA_03784, MetaCyc_GJ80_3773_MONOMER, ESA_03333, MetaCyc_GJ80_3323_MONOMER, ESA_04111, MetaCyc_GJ80_4101_MONOMER, ESA_04110, MetaCyc_GJ80_4100_MONOMER, ESA_04308, MetaCyc_GJ80_4298_MONOMER, ESA_00507, ESA_01439, ESA_03334, MetaCyc_GJ80_3324_MONOMER, ESA_00426, ESA_02341, ESA_03220, ESA_00675, MetaCyc_GJ80_669_MONOMER, ESA_01558, ESA_01559, MetaCyc_GJ80_1554_MONOMER, ESA_00058, ESA_01765, ESA_02943, ESA_03731, MetaCyc_GJ80_2779_MONOMER